Faecimonas_intestinavium_corn_gapFilled_adapted (ParkinsonLab/Chicken_microbiome): acrylate degradation
Organism: an organism or community that the file does not name
3 reactions and 1 gene.

reaction | equation | compartment | EC | gene rule | PMID
3-Oxopropanoate:NAD+ oxidoreductase (decarboxylating, CoA-acetylating) | NAD + CoA + 3-Oxopropanoate => NADH + Acetyl-CoA + CO2 | cytosol | 1.2.1.18 | k141_595_5765_7186 | -
3-Oxopropanoate:NADP+ oxidoreductase (decarboxylating, CoA-acetylating) | CoA + NADP + 3-Oxopropanoate => Acetyl-CoA + NADPH + CO2 | cytosol | 1.2.1.18 | k141_595_5765_7186 | -
3-oxopropanoate:NADP+ oxidoreductase (CoA-malonylating) | CoA + NADP + 3-Oxopropanoate <=> H+ + NADPH + Malonyl-CoA | cytosol | 1.2.1.18 | k141_595_5765_7186 | -